One subsystem of Vibrio natriegens (jmcamza/biotech-strains-gems), a genome-scale metabolic model of Vibrio natriegens: 55 reactions and 32 genes.
The model file names no subsystems; reactions are grouped by the subsystem or pathway that their identifiers have in BiGG, VMH, KEGG or MetaCyc, so a group may be only a fragment of its pathway.

1. Acyl-CoA dehydrogenase (butanoyl-CoA), EC 1.3.99.3
   Butanoyl-CoA + FAD <-> Crotonoyl-CoA + FADH2  (cytosol)
   Genes: WP_065302223.1 or WP_065302762.1 or WP_065303705.1

2. 3-hydroxyacyl-CoA dehydratase (3-hydroxybutanoyl-CoA), EC 4.2.1.55
   (S)-3-Hydroxybutanoyl-CoA <-> Crotonoyl-CoA + H2O  (cytosol)
   Genes: WP_014230439.1 or WP_065302723.1 or WP_065303461.1 or WP_065303704.1

3. Acyl-CoA dehydrogenase (hexanoyl-CoA), EC 1.3.99.3
   FAD + Hexanoyl-CoA (n-C6:0CoA) <-> FADH2 + Trans-Hex-2-enoyl-CoA  (cytosol)
   Genes: WP_065302223.1 or WP_065302762.1 or WP_065303705.1

4. 3-hydroxyacyl-CoA dehydratase (3-hydroxyhexanoyl-CoA), EC 4.2.1.74
   (S)-3-Hydroxyhexanoyl-CoA <-> H2O + Trans-Hex-2-enoyl-CoA  (cytosol)
   Genes: WP_014230439.1 or WP_065302723.1 or WP_065303461.1 or WP_065303704.1

5. Acyl-CoA dehydrogenase (octanoyl-CoA), EC 1.3.99.3
   FAD + Octanoyl-CoA (n-C8:0CoA) <-> FADH2 + Trans-Oct-2-enoyl-CoA  (cytosol)
   Genes: WP_065302223.1 or WP_065302762.1 or WP_065303705.1

6. 3-hydroxyacyl-CoA dehydratase (3-hydroxyoctanoyl-CoA), EC 4.2.1.74
   (S)-3-Hydroxyoctanoyl-CoA <-> H2O + Trans-Oct-2-enoyl-CoA  (cytosol)
   Genes: WP_014230439.1 or WP_065302723.1 or WP_065303461.1 or WP_065303704.1

7. Acyl-CoA dehydrogenase (dodecanoyl-CoA), EC 1.3.99.3
   Dodecanoyl-CoA (n-C12:0CoA) + FAD -> Trans-Dodec-2-enoyl-CoA + FADH2  (cytosol)
   Genes: WP_065302223.1 or WP_065302762.1 or WP_065303705.1

8. 3-hydroxyacyl-CoA dehydratase (3-hydroxydodecanoyl-CoA), EC 4.2.1.74
   (S)-3-Hydroxydodecanoyl-CoA <-> Trans-Dodec-2-enoyl-CoA + H2O  (cytosol)
   Genes: WP_014230439.1 or WP_065302723.1 or WP_065303461.1 or WP_065303704.1

9. Acyl-CoA dehydrogenase (tetradecanoyl-CoA), EC 1.3.99.3
   FAD + Tetradecanoyl-CoA (n-C14:0CoA) <-> FADH2 + Trans-Tetradec-2-enoyl-CoA  (cytosol)
   Genes: WP_065302223.1 or WP_065302762.1 or WP_065303705.1

10. 3-cis-2-trans-enoyl-CoA isomerase, EC 5.3.3.8
   Tetradecenoyl-CoA (n-C14:1CoA) <-> Trans-Tetradec-2-enoyl-CoA  (cytosol)
   Genes: WP_014230439.1 or WP_014230768.1 or WP_065303461.1 or WP_065303704.1

11. 3-hydroxyacyl-CoA dehydratase (3-hydroxytetradecanoyl-CoA), EC 4.2.1.74
   (S)-3-Hydroxytetradecanoyl-CoA <-> H2O + Trans-Tetradec-2-enoyl-CoA  (cytosol)
   Genes: WP_014230439.1 or WP_065302723.1 or WP_065303461.1 or WP_065303704.1

12. Acyl-CoA dehydrogenase (octadecanoyl-CoA)
   FAD + Stearoyl-CoA (n-C18:0CoA) <-> FADH2 + Trans-Octadec-2-enoyl-CoA  (cytosol)
   Genes: WP_065302762.1 or WP_065303705.1

13. 3-cis-2-trans-enoyl-CoA isomerase, EC 5.3.3.8
   Octadecenoyl-CoA (n-C18:1CoA) <-> Trans-Octadec-2-enoyl-CoA  (cytosol)
   Genes: WP_014230439.1 or WP_014230768.1 or WP_065303461.1 or WP_065303704.1

14. 3-hydroxyacyl-CoA dehydratase (3-hydroxyoctadecanoyl-CoA), EC 4.2.1.134
   (S)-3-Hydroxyoctadecanoyl-CoA <-> H2O + Trans-Octadec-2-enoyl-CoA  (cytosol)
   Genes: WP_014230439.1 or WP_065302723.1 or WP_065303461.1 or WP_065303704.1

15. 3-cis-2-trans-enoyl-CoA isomerase, EC 5.3.3.8
   Hexadecenoyl-CoA (n-C16:1CoA) <-> Trans-Hexadec-2-enoyl-CoA  (cytosol)
   Genes: WP_014230439.1 or WP_014230768.1 or WP_065303461.1 or WP_065303704.1

16. Acyl-CoA dehydrogenase (hexadecanoyl-CoA), EC 1.3.99.3
   FAD + Palmitoyl-CoA (n-C16:0CoA) <-> FADH2 + Trans-Hexadec-2-enoyl-CoA  (cytosol)
   Genes: WP_065302223.1 or WP_065302762.1 or WP_065303705.1

17. 3-hydroxyacyl-CoA dehydratase (3-hydroxyhexadecanoyl-CoA), EC 4.2.1.74
   (S)-3-Hydroxyhexadecanoyl-CoA <-> H2O + Trans-Hexadec-2-enoyl-CoA  (cytosol)
   Genes: WP_014230439.1 or WP_065302723.1 or WP_065303461.1 or WP_065303704.1

18. Phosphatidic acid synthase (Ecoli)
   Glycerol 3-phosphate + 0.14 Cis-hexadec-9-enoyl-[acyl-carrier protein] (n-C16:1) + 0.04 Myristoyl-ACP (n-C14:0ACP) + Cis-octadec-11-enoyl-[acyl-carrier protein] (n-C18:1) + 0.72 Palmitoyl-ACP (n-C16:0ACP) + 0.1 Cis-tetradec-7-enoyl-[acyl-carrier protein] (n-C14:1) -> 2 Acyl carrier protein + 0.02 Phosphatidate (E.coli)  (cytosol)
   Genes: WP_014233066.1 and WP_065302999.1

19. Acetyl-CoA ACP transacylase, EC 2.3.1.86
   Acyl carrier protein + Acetyl-CoA <-> Acetyl-ACP + CoA  (cytosol)
   Genes: WP_014232616.1 or WP_014234187.1 or WP_020335643.1 or (WP_004406112.1 and WP_020335643.1)

20. Beta-ketoacyl-ACP synthase, EC 2.3.1.86
   Acetyl-ACP + H+ + Malonyl-[acyl-carrier protein] -> Acyl carrier protein + Acetoacetyl-ACP + CO2  (cytosol)
   Genes: WP_014232490.1 or WP_014232616.1 or WP_014234187.1

21. Malonyl-CoA-ACP transacylase, EC 2.3.1.86
   Acyl carrier protein + Malonyl-CoA <-> CoA + Malonyl-[acyl-carrier protein]  (cytosol)
   Genes: WP_020335642.1 or WP_081281033.1 or (WP_004406112.1 and WP_020335642.1)

22. Beta-ketoacyl-ACP synthase (2), EC 2.3.1.180
   Acetyl-CoA + H+ + Malonyl-[acyl-carrier protein] -> Acetoacetyl-ACP + CO2 + CoA  (cytosol)
   Genes: WP_014234187.1 or WP_020335643.1

23. 3-hydroxy-myristoyl-ACP synthesis
   Dodecanoyl-ACP (n-C12:0ACP) + 2 H+ + Malonyl-[acyl-carrier protein] + NADPH -> (R)-3-Hydroxytetradecanoyl-[acyl-carrier protein] + Acyl carrier protein + CO2 + NADP+  (cytosol)
   Genes: (WP_014232490.1 and WP_065297672.1) or (WP_014232616.1 and WP_065297672.1)

24. Malonyl-ACP decarboxylase, EC 4.1.1.87
   H+ + Malonyl-[acyl-carrier protein] -> Acetyl-ACP + CO2  (cytosol)
   Genes: WP_014232616.1 or WP_014234187.1 or (WP_065302170.1 and WP_081281000.1)

25. CDP-Diacylglycerol synthetase (Ecoli)
   CTP + H+ + 0.02 Phosphatidate (E.coli) <-> Diphosphate + 0.02 CDPdiacylglycerol (E coli)  (cytosol)
   Genes: WP_041170259.1

26. Phosphatidylserine syntase (Ecoli)
   L-Serine + 0.02 CDPdiacylglycerol (E coli) <-> CMP + H+ + 0.02 Phosphatidylserine (Ecoli)  (cytosol)
   Genes: WP_065302992.1

27. Phosphatidylserine decarboxylase (Ecoli), EC 4.1.1.65
   H+ + 0.02 Phosphatidylserine (Ecoli) -> CO2 + 0.02 Phosphatidylethanolamine (ecoli)  (cytosol)
   Genes: WP_065302963.1

28. Acetyl-CoA C-acetyltransferase, EC 2.3.1.9
   2 Acetyl-CoA <-> Acetoacetyl-CoA + CoA  (cytosol)
   Genes: WP_014232629.1 or WP_020333587.1 or WP_031779209.1 or WP_065303378.1 or WP_065303460.1

29. 3-hydroxyacyl-CoA dehydrogenase (acetoacetyl-CoA), EC 1.1.1.35
   Acetoacetyl-CoA + H+ + NADH <-> (S)-3-Hydroxybutanoyl-CoA + NAD+  (cytosol)
   Genes: WP_014230439.1 or WP_065302723.1

30. 3-hydroxyacyl-CoA dehydrogenase (acetoacetyl-CoA), EC 1.1.1.35
   (S)-3-Hydroxybutanoyl-CoA + NAD+ -> Acetoacetyl-CoA + H+ + NADH  (cytosol)
   Genes: WP_014230439.1 or WP_014230768.1 or WP_065302723.1

31. 3-ketoacyl-CoA thiolase, EC 2.3.1.9
   Acetoacetyl-CoA + CoA -> 2 Acetyl-CoA  (cytosol)
   Genes: WP_014232629.1 or WP_020333587.1 or WP_065303460.1

32. Acetyl-CoA C-acyltransferase (butanoyl-CoA) (r), EC 2.3.1.9
   Acetyl-CoA + Butanoyl-CoA <-> 3-Oxohexanoyl-CoA + CoA  (cytosol)
   Genes: WP_014232629.1 or WP_020333587.1 or WP_031779209.1 or WP_065303460.1

33. 3-hydroxyacyl-CoA dehydrogenase (3-oxohexanoyl-CoA), EC 1.1.1.35
   3-Oxohexanoyl-CoA + H+ + NADH <-> (S)-3-Hydroxyhexanoyl-CoA + NAD+  (cytosol)
   Genes: WP_014230439.1 or WP_065302723.1

34. 3-hydroxyacyl-CoA dehydrogenase (3-oxohexanoyl-CoA), EC 1.1.1.35
   (S)-3-Hydroxyhexanoyl-CoA + NAD+ -> 3-Oxohexanoyl-CoA + H+ + NADH  (cytosol)
   Genes: WP_014230439.1 or WP_014230768.1 or WP_065302723.1

35. Acetyl-CoA C-acyltransferase (hexanoyl-CoA) (r), EC 2.3.1.9
   Acetyl-CoA + Hexanoyl-CoA (n-C6:0CoA) <-> 3-Oxooctanoyl-CoA + CoA  (cytosol)
   Genes: WP_014232629.1 or WP_020333587.1 or WP_065303460.1

36. 3-hydroxyacyl-CoA dehydrogenase (3-oxooctanoyl-CoA), EC 1.1.1.35
   3-Oxooctanoyl-CoA + H+ + NADH <-> (S)-3-Hydroxyoctanoyl-CoA + NAD+  (cytosol)
   Genes: WP_014230439.1 or WP_065302723.1

37. 3-hydroxyacyl-CoA dehydrogenase (3-oxooctanoyl-CoA), EC 1.1.1.35
   (S)-3-Hydroxyoctanoyl-CoA + NAD+ -> 3-Oxooctanoyl-CoA + H+ + NADH  (cytosol)
   Genes: WP_014230439.1 or WP_014230768.1 or WP_065302723.1

38. Acetyl-CoA C-acyltransferase (octanoyl-CoA) (r), EC 2.3.1.9
   Acetyl-CoA + Octanoyl-CoA (n-C8:0CoA) <-> 3-Oxodecanoyl-CoA + CoA  (cytosol)
   Genes: WP_014232629.1 or WP_020333587.1 or WP_065303460.1

39. 3-hydroxyacyl-CoA dehydrogenase (3-oxodecanoyl-CoA), EC 1.1.1.35
   3-Oxodecanoyl-CoA + H+ + NADH <-> (S)-3-Hydroxydecanoyl-CoA + NAD+  (cytosol)
   Genes: WP_014230439.1 or WP_065302723.1

40. 3-hydroxyacyl-CoA dehydratase (3-hydroxydecanoyl-CoA), EC 4.2.1.74
   (S)-3-Hydroxydecanoyl-CoA <-> Trans-Dec-2-enoyl-CoA + H2O  (cytosol)
   Genes: WP_014230439.1 or WP_065302723.1 or WP_065303461.1 or WP_065303704.1

41. Acyl-CoA dehydrogenase (decanoyl-CoA), EC 1.3.99.3
   Decanoyl-CoA (n-C10:0CoA) + FAD <-> Trans-Dec-2-enoyl-CoA + FADH2  (cytosol)
   Genes: WP_065302223.1 or WP_065302762.1 or WP_065303705.1

42. 3-hydroxyacyl-CoA dehydrogenase (3-oxodecanoyl-CoA), EC 1.1.1.35
   (S)-3-Hydroxydecanoyl-CoA + NAD+ -> 3-Oxodecanoyl-CoA + H+ + NADH  (cytosol)
   Genes: WP_014230439.1 or WP_014230768.1 or WP_065302723.1

43. Acetyl-CoA C-acyltransferase (dodecanoyl-CoA) (r), EC 2.3.1.9
   Acetyl-CoA + Dodecanoyl-CoA (n-C12:0CoA) <-> 3-Oxotetradecanoyl-CoA + CoA  (cytosol)
   Genes: WP_014232629.1 or WP_020333587.1 or WP_065303460.1

44. 3-hydroxyacyl-CoA dehydrogenase (3-oxotetradecanoyl-CoA), EC 1.1.1.35
   3-Oxotetradecanoyl-CoA + H+ + NADH <-> (S)-3-Hydroxytetradecanoyl-CoA + NAD+  (cytosol)
   Genes: WP_014230439.1 or WP_065302723.1

45. 3-hydroxyacyl-CoA dehydrogenase (3-oxotetradecanoyl-CoA), EC 1.1.1.35
   (S)-3-Hydroxytetradecanoyl-CoA + NAD+ -> 3-Oxotetradecanoyl-CoA + H+ + NADH  (cytosol)
   Genes: WP_014230439.1 or WP_014230768.1 or WP_065302723.1

46. Acetyl-CoA C-acyltransferase (tetradecanoyl-CoA) (r), EC 2.3.1.9
   Acetyl-CoA + Tetradecanoyl-CoA (n-C14:0CoA) <-> 3-Oxohexadecanoyl-CoA + CoA  (cytosol)
   Genes: WP_014232629.1 or WP_020333587.1 or WP_065303460.1

47. 3-hydroxyacyl-CoA dehydrogenase (3-oxohexadecanoyl-CoA), EC 1.1.1.35
   3-Oxohexadecanoyl-CoA + H+ + NADH <-> (S)-3-Hydroxyhexadecanoyl-CoA + NAD+  (cytosol)
   Genes: WP_014230439.1 or WP_065302723.1

48. 3-hydroxyacyl-CoA dehydrogenase (3-oxohexadecanoyl-CoA), EC 1.1.1.35
   (S)-3-Hydroxyhexadecanoyl-CoA + NAD+ -> 3-Oxohexadecanoyl-CoA + H+ + NADH  (cytosol)
   Genes: WP_014230439.1 or WP_014230768.1 or WP_065302723.1

49. Acetyl-CoA acyltransferase (hexadecanoyl-CoA), (r)
   3-Oxooctadecanoyl-CoA + CoA <-> Acetyl-CoA + Palmitoyl-CoA (n-C16:0CoA)  (cytosol)
   Genes: WP_014232629.1 or WP_020333587.1 or WP_065303460.1

50. Acetyl-CoA carboxylase, EC 6.4.1.2
   Acetyl-CoA + ATP + Bicarbonate -> ADP + H+ + Malonyl-CoA + Phosphate  (cytosol)
   Genes: WP_014232608.1 and WP_014233260.1 and WP_014233261.1 and WP_020335136.1

51. Acetyl-CoA C-acyltransferase (decanoyl-CoA) (r), EC 2.3.1.9
   3-Oxododecanoyl-CoA + CoA -> Acetyl-CoA + Decanoyl-CoA (n-C10:0CoA)  (cytosol)
   Genes: WP_014232629.1 or WP_020333587.1 or WP_065303460.1

52. 3-hydroxyacyl-CoA dehydrogenase (3-oxododecanoyl-CoA), EC 1.1.1.35
   3-Oxododecanoyl-CoA + H+ + NADH <-> (S)-3-Hydroxydodecanoyl-CoA + NAD+  (cytosol)
   Genes: WP_014230439.1 or WP_065302723.1

53. 3-hydroxyacyl-CoA dehydrogenase (3-oxododecanoyl-CoA), EC 1.1.1.35
   (S)-3-Hydroxydodecanoyl-CoA + NAD+ -> 3-Oxododecanoyl-CoA + H+ + NADH  (cytosol)
   Genes: WP_014230439.1 or WP_014230768.1 or WP_065302723.1

54. 3-hydroxyacyl-CoA dehydrogenase (3-oxooctadecanoyl-CoA), peroxisomal, EC 1.1.1.35
   3-Oxooctadecanoyl-CoA + H+ + NADH <-> (S)-3-Hydroxyoctadecanoyl-CoA + NAD+  (cytosol)
   Genes: WP_014230439.1 or WP_065302723.1

55. 3-hydroxyacyl-CoA dehydrogenase (3-oxooctadecanoyl-CoA), EC 1.1.1.35
   (S)-3-Hydroxyoctadecanoyl-CoA + NAD+ -> 3-Oxooctadecanoyl-CoA + H+ + NADH  (cytosol)
   Genes: WP_014230439.1 or WP_014230768.1 or WP_065302723.1

Genes: WP_014232629.1, WP_020333587.1, WP_031779209.1, WP_065303378.1, WP_065303460.1, WP_014232608.1, WP_014233260.1, WP_014233261.1, WP_020335136.1, WP_065302223.1, WP_065302762.1, WP_065303705.1, WP_014232616.1, WP_014234187.1, WP_020335643.1, WP_004406112.1, WP_014230439.1, WP_014230768.1, WP_065303461.1, WP_065303704.1, WP_041170259.1, WP_065302723.1, WP_014232490.1, WP_065297672.1, WP_065302170.1, WP_081281000.1, WP_020335642.1, WP_081281033.1, WP_014233066.1, WP_065302999.1, WP_065302963.1, WP_065302992.1

Subsystem: Membrane Lipid Metabolism